One subsystem of Gut microbiome atlas model msp_0568, a genome-scale metabolic model of Prevotella sp. CAG:1124 (metagenomic species pangenome msp_0568): 12 reactions.
The model file names no subsystems; reactions are grouped by the subsystem or pathway that their identifiers have in BiGG, VMH, KEGG or MetaCyc, so a group may be only a fragment of its pathway.

1. ATP:D-ribose 5-phosphotransferase, EC 2.7.1.15
   ATP + D-Ribose -> ADP + ribose-5-phosphate  (cytosol)

2. ATP:D-ribose-5-phosphate pyrophosphotransferase, EC 2.7.6.1
   ATP + ribose-5-phosphate -> AMP + PRPP  (cytosol)

3. D-Ribose-5-phosphate ketol-isomerase, EC 5.3.1.6
   ribose-5-phosphate <-> D-Ribulose5-phosphate  (cytosol)

4. D-Ribulose-5-phosphate 3-epimerase, EC 5.1.3.1
   D-Ribulose5-phosphate <-> D-Xylulose5-phosphate  (cytosol)

5. D-Ribose 1,5-phosphomutase, EC 5.4.2.2, 5.4.2.7
   Ribose 1-phosphate <-> ribose-5-phosphate  (cytosol)

6. ATP:2-dehydro-3-deoxy-D-gluconate 6-phosphotransferase, EC 2.7.1.45
   ATP + 2-keto-3-deoxygluconate -> ADP + 2-Keto-3-deoxy-6-phosphogluconate  (cytosol)

7. 2-dehydro-3-deoxy-D-gluconate-6-phosphate, EC 4.1.2.14
   2-Keto-3-deoxy-6-phosphogluconate <-> Pyruvate + Glyceraldehyde3-phosphate  (cytosol)

8. 2-Deoxy-D-ribose-5-phosphate acetaldehyde-lyase, EC 4.1.2.4
   deoxyribose-5-phosphate <-> Acetaldehyde + Glyceraldehyde3-phosphate  (cytosol)

9. Sedoheptulose-7-phosphate:D-glyceraldehyde-3-phosphate, EC 2.2.1.1
   Glyceraldehyde3-phosphate + Sedoheptulose7-phosphate -> ribose-5-phosphate + D-Xylulose5-phosphate  (cytosol)

10. Sedoheptulose-7-phosphate:D-glyceraldehyde-3-phosphate, EC 2.2.1.2
   Glyceraldehyde3-phosphate + Sedoheptulose7-phosphate <-> D-fructose-6-phosphate + D-Erythrose4-phosphate  (cytosol)

11. 2-Deoxy-D-ribose 1-phosphate 1,5-phosphomutase, EC 5.4.2.7
   deoxyribose-1-phosphate <-> deoxyribose-5-phosphate  (cytosol)

12. glycerate kinase, EC 2.7.1.31
   ATP + Glycerate -> ADP + 2-Phospho-D-glycerate  (cytosol)

Subsystem: Pentose phosphate pathway